One subsystem of Gut microbiome atlas model msp_0535, a genome-scale metabolic model of Prevotellaceae bacterium CIM:MAG 724 (metagenomic species pangenome msp_0535): 4 reactions.
The model file names no subsystems; reactions are grouped by the subsystem or pathway that their identifiers have in BiGG, VMH, KEGG or MetaCyc, so a group may be only a fragment of its pathway.

1. myo-Inositol 1-phosphate phosphahydrolase, EC 3.1.3.25
   H2O + Inositol 1-phosphate => Phosphate + H+ + L-Inositol  (cytosol)

2. myo-Inositol 4-phosphate phosphahydrolase, EC 3.1.3.25
   H2O + Inositol 4-phosphate => Phosphate + H+ + L-Inositol  (cytosol)

3. 2,4,6/3,5-Pentahydroxycyclohexanone hydro-lyase, EC 4.2.1.44
   2-Inosose => H2O + DKDI  (cytosol)

4. ATP:1-Phosphatidyl-1D-myo-inositol 4-phosphotransferase, EC 2.7.1.67
   ATP + 1-Phosphatidyl-myo-inositol => ADP + Phosphatidylinositol 4-phosphate  (cytosol)

Subsystem: Inositol phosphate metabolism